Cardiolipin Biosynthesis CL(18:1(9Z)/22:5(4Z,7Z,10Z,13Z,16Z)/18:1(9Z)/18:4(6Z,9Z,12Z,15Z)) (SMP0215973, PW217666)

Organism: Homo sapiens
Category: Metabolite Pathway / Metabolic

Reactions among these elements
1. Dihydroxyacetone phosphate + NADH => Glycerol 3-phosphate + NAD; enzyme: Glycerol-3-phosphate dehydrogenase [NAD(+)], cytoplasmic (GPD1)
2. Oleoyl-CoA + Glycerol 3-phosphate => Coenzyme A + LysoPA(18:1(9Z)/0:0); enzyme: Glycerol-3-phosphate acyltransferase (GPAM), glycerol-3-phosphate acyltransferase
3. LysoPA(18:1(9Z)/0:0) + Osbondoyl-CoA => PA(18:1(9Z)/22:5(4Z,7Z,10Z,13Z,16Z)) + Coenzyme A; enzyme: 1-Acyl-sn-glycerol-3-phosphate acyltransferase epsilon (AGPAT5)
4. Cytidine triphosphate + PA(18:1(9Z)/22:5(4Z,7Z,10Z,13Z,16Z)) => Pyrophosphate + CDP-DG(18:1(9Z)/22:5(4Z,7Z,10Z,13Z,16Z)); enzyme: Phosphatidate cytidylyltransferase 2 (CDS2)
5. CDP-DG(18:1(9Z)/22:5(4Z,7Z,10Z,13Z,16Z)) + Glycerol 3-phosphate => PGP(18:1(9Z)/22:5(4Z,7Z,10Z,13Z,16Z)) + Cytidine monophosphate; enzyme: CDP-diacylglycerol--glycerol-3-phosphate 3-phosphatidyltransferase, mitochondrial (PGS1)

Proteins
Glycerol-3-phosphate dehydrogenase [NAD(+)], cytoplasmic (GPD1, P21695); 1-Acyl-sn-glycerol-3-phosphate acyltransferase epsilon (AGPAT5, Q9NUQ2); Phosphatidate cytidylyltransferase 2 (CDS2, O95674); CDP-diacylglycerol--glycerol-3-phosphate 3-phosphatidyltransferase, mitochondrial (PGS1, Q32NB8); Phosphatidylglycerophosphatase and protein-tyrosine phosphatase 1 (PTPMT1, Q8WUK0); Cardiolipin synthase (CRLS1, Q9UJA2); Glycerol-3-phosphate acyltransferase

Genes in the diagram
GPAM

Metabolites
CDP-DG(18:1(9Z)/22:5(4Z,7Z,10Z,13Z,16Z)); Coenzyme A; Cytidine monophosphate; Cytidine triphosphate; Dihydroxyacetone phosphate; Glycerol 3-phosphate; Hydrogen Ion; LysoPA(18:1(9Z)/0:0); NAD; NADH; Oleoyl-CoA; Osbondoyl-CoA; PA(18:1(9Z)/22:5(4Z,7Z,10Z,13Z,16Z)); PG(16:0/16:0); PGP(18:1(9Z)/22:5(4Z,7Z,10Z,13Z,16Z)); Phosphate; Pyrophosphate; Water

Description
Cardiolipin (CL) is an important component of the inner mitochondrial membrane where it constitutes about 20% of the total lipid composition. It is essential for the optimal function of numerous enzymes that are involved in mitochondrial energy metabolism (Wikipedia). Cardiolipin biosynthesis occurs mainly in the mitochondria, but there also exists an alternative synthesis route for CDP-diacylglycerol that takes place in the endoplasmic reticulum. This second route may supplement this pathway. All membrane-localized enzymes are coloured dark green in the image. First, dihydroxyacetone phosphate (or glycerone phosphate) from glycolysis is used by the cytosolic enzyme glycerol-3-phosphate dehydrogenase [NAD(+)] to synthesize sn-glycerol 3-phosphate. Second, the mitochondrial outer membrane enzyme glycerol-3-phosphate acyltransferase esterifies an acyl-group to the sn-1 position of sn-glycerol 3-phosphate to form 1-acyl-sn-glycerol 3-phosphate (lysophosphatidic acid or LPA). Third, the enzyme 1-acyl-sn-glycerol-3-phosphate acyltransferase converts LPA into phosphatidic acid (PA or 1,2-diacyl-sn-glycerol 3-phosphate) by esterifying an acyl-group to the sn-2 position of the glycerol backbone. PA is then transferred to the inner mitochondrial membrane to continue cardiolipin synthesis. Fourth, magnesium-dependent phosphatidate cytidylyltransferase catalyzes the conversion of PA into CDP-diacylglycerol. Fifth, CDP-diacylglycerol--glycerol-3-phosphate 3-phosphatidyltransferase synthesizes phosphatidylglycerophosphate (PGP). Sixth, phosphatidylglycerophosphatase and protein-tyrosine phosphatase dephosphorylates PGP to form phosphatidylglycerol (PG). Last, cardiolipin synthase catalyzes the synthesis of cardiolipin by transferring a phosphatidyl group from a second CDP-diacylglycerol to PG. It requires a divalent metal cation cofactor.

References
PMID 16678169, PMID 21173190, PMID 22409430, PMID 16460752, PMID 24549054, PMID 7772607, PMID 14702039, PMID 17974005